Purine metabolism in Lacticaseibacillus rhamnosus
Subsystem of Lactobacillus rhamnosus strain 313 (Tjmoutinho/Lactobacillus), a genome-scale metabolic model of Lacticaseibacillus rhamnosus. It holds 52 reactions and 39 genes.
The model file names no subsystems; reactions are grouped by the subsystem or pathway that their identifiers have in BiGG, VMH, KEGG or MetaCyc, so a group may be only a fragment of its pathway.

1. ATP phosphohydrolase (protein-secreting), EC 3.6.1.15, 3.6.1.3, 3.6.1.5
   H2O + ATP => ADP + Phosphate + H+  (cytosol)
   Genes: 47715__SBML_DOTdSBML_DOT__peg_._2403 or 47715__SBML_DOTdSBML_DOT__peg_._874

2. guanosine-3',5'-bis(diphosphate) 3'-diphosphohydrolase, EC 3.1.7.2
   H2O + Guanosine 3',5'-bis(diphosphate) => PPi + GDP  (cytosol)
   Genes: 47715__SBML_DOTdSBML_DOT__peg_._2428

3. ATP:AMP phosphotransferase, EC 2.7.4.3
   ATP + AMP + H+ <=> 2 ADP  (cytosol)
   Genes: 47715__SBML_DOTdSBML_DOT__peg_._2263

4. 2'-Deoxyguanosine 5'-triphosphate:oxydized-thioredoxin 2'-oxidoreductase, EC 1.17.4.2
   GTP + trdrd => H2O + dGTP + trdox  (cytosol)
   Genes: 47715__SBML_DOTdSBML_DOT__peg_._1260

5. ATP:dGDP phosphotransferase, EC 2.7.4.6
   ATP + dGDP <=> ADP + dGTP  (cytosol)
   Genes: 47715__SBML_DOTdSBML_DOT__peg_._682

6. ATP:deoxyguanosine 5'-phosphotransferase, EC 2.7.1.113
   ATP + Deoxyguanosine <=> ADP + H+ + dGMP  (cytosol)
   Genes: (47715__SBML_DOTdSBML_DOT__peg_._1114 and 47715__SBML_DOTdSBML_DOT__peg_._1114) or 47715__SBML_DOTdSBML_DOT__peg_._1114

7. ATP:(d)GMP phosphotransferase, EC 2.7.4.12, 2.7.4.8
   ATP + H+ + dGMP <=> ADP + dGDP  (cytosol)
   Genes: 47715__SBML_DOTdSBML_DOT__peg_._1735 or 47715__SBML_DOTdSBML_DOT__peg_._1735

8. 5-phosphoribosylamine:diphosphate phospho-alpha-D-ribosyltransferase (glutamate-amidating), EC 2.4.2.14
   H2O + L-Glutamine + PRPP => PPi + L-Glutamate + H+ + 5-Phosphoribosylamine  (cytosol)
   Genes: 47715__SBML_DOTdSBML_DOT__peg_._2784 or 47715__SBML_DOTdSBML_DOT__peg_._1301

9. 5-Phospho-D-ribosylamine:glycine ligase (ADP-forming), EC 6.3.4.13
   ATP + Glycine + 5-Phosphoribosylamine => ADP + Phosphate + H+ + GAR  (cytosol)
   Genes: 47715__SBML_DOTdSBML_DOT__peg_._2780

10. 10-Formyltetrahydrofolate:5'-phosphoribosylglycinamide formyltransferase, EC 2.1.2.2
   10-Formyltetrahydrofolate + GAR <=> H+ + Tetrahydrofolate + N-Formyl-GAR  (cytosol)
   Genes: 47715__SBML_DOTdSBML_DOT__peg_._2782 or 47715__SBML_DOTdSBML_DOT__peg_._2782

11. 10-Formyltetrahydrofolate:5'-phosphoribosyl-5-amino-4-imidazolecarboxamide formyltransferase, EC 2.1.2.3
   10-Formyltetrahydrofolate + AICAR <=> Tetrahydrofolate + FAICAR  (cytosol)
   Genes: 47715__SBML_DOTdSBML_DOT__peg_._2781 and 47715__SBML_DOTdSBML_DOT__peg_._2781

12. IMP 1,2-hydrolase (decyclizing), EC 2.1.2.3, 3.5.4.10
   H2O + IMP <=> FAICAR  (cytosol)
   Genes: 47715__SBML_DOTdSBML_DOT__peg_._2781 and 47715__SBML_DOTdSBML_DOT__peg_._2781

13. 5'-Phosphoribosylformylglycinamide:L-glutamine amido-ligase (ADP-forming), EC 6.3.5.3
   H2O + ATP + L-Glutamine + N-Formyl-GAR => ADP + Phosphate + L-Glutamate + H+ + 5'-Phosphoribosylformylglycinamidine  (cytosol)
   Genes: 47715__SBML_DOTdSBML_DOT__peg_._2785 and 47715__SBML_DOTdSBML_DOT__peg_._2786 and 47715__SBML_DOTdSBML_DOT__peg_._2787

14. 2-(Formamido)-N1-(5-phosphoribosyl)acetamidine cyclo-ligase (ADP-forming), EC 6.3.3.1
   ATP + 5'-Phosphoribosylformylglycinamidine <=> ADP + Phosphate + H+ + AIR  (cytosol)
   Genes: 47715__SBML_DOTdSBML_DOT__peg_._2783 or 47715__SBML_DOTdSBML_DOT__peg_._2783

15. ATP:GDP phosphotransferase, EC 2.7.4.6
   ATP + GDP <=> ADP + GTP  (cytosol)
   Genes: 47715__SBML_DOTdSBML_DOT__peg_._682

16. guanosine:phosphate alpha-D-ribosyltransferase, EC 2.4.2.1, 2.4.2.15
   Phosphate + Guanosine <=> Guanine + Ribose 1-phosphate  (cytosol)
   Genes: 47715__SBML_DOTdSBML_DOT__peg_._2519

17. GMP:diphosphate 5-phospho-alpha-D-ribosyltransferase, EC 2.4.2.22, 2.4.2.7, 2.4.2.8
   PRPP + Guanine => PPi + H+ + GMP  (cytosol)
   Genes: 47715__SBML_DOTdSBML_DOT__peg_._768

18. inosine-5'-phosphate:NADP+ oxidoreductase (aminating), EC 1.6.6.8, 1.7.1.7
   NADPH + 2 H+ + GMP => NADP + NH3 + IMP  (cytosol)
   Genes: 47715__SBML_DOTdSBML_DOT__peg_._1457

19. IMP:L-aspartate ligase (GDP-forming), EC 6.3.4.4
   GTP + L-Aspartate + IMP => Phosphate + GDP + 2 H+ + Adenylosuccinate  (cytosol)
   Genes: 47715__SBML_DOTdSBML_DOT__peg_._1265

20. N6-(1,2-dicarboxyethyl)AMP AMP-lyase (fumarate-forming), EC 4.3.2.2
   Adenylosuccinate <=> AMP + Fumarate  (cytosol)
   Genes: 47715__SBML_DOTdSBML_DOT__peg_._961 or 47715__SBML_DOTdSBML_DOT__peg_._961

21. 1-(5'-Phosphoribosyl)-5-amino-4-(N-succinocarboxamide)-imidazole AMP-lyase, EC 4.3.2.2
   SAICAR <=> H+ + Fumarate + AICAR  (cytosol)
   Genes: 47715__SBML_DOTdSBML_DOT__peg_._961 or 47715__SBML_DOTdSBML_DOT__peg_._961

22. IMP:NAD+ oxidoreductase, EC 1.1.1.205
   H2O + NAD + IMP <=> NADH + H+ + XMP  (cytosol)
   Genes: 47715__SBML_DOTdSBML_DOT__peg_._1917

23. ATP:GMP phosphotransferase, EC 2.7.4.8
   ATP + H+ + GMP <=> ADP + GDP  (cytosol)
   Genes: 47715__SBML_DOTdSBML_DOT__peg_._1735 or 47715__SBML_DOTdSBML_DOT__peg_._1735

24. Deoxyguanosine:orthophosphate ribosyltransferase, EC 2.4.2.1, 2.4.2.4
   Phosphate + Deoxyguanosine <=> Guanine + deoxyribose-1-phosphate  (cytosol)
   Genes: 47715__SBML_DOTdSBML_DOT__peg_._2519

25. Guanine aminohydrolase, EC 3.5.4.3
   H2O + H+ + Guanine => NH3 + XAN  (cytosol)
   Genes: 47715__SBML_DOTdSBML_DOT__peg_._1038 or 47715__SBML_DOTdSBML_DOT__peg_._294

26. XMP:pyrophosphate phosphoribosyltransferase, EC 2.4.2.22, 2.4.2.8
   PRPP + XAN => PPi + H+ + XMP  (cytosol)
   Genes: 47715__SBML_DOTdSBML_DOT__peg_._768 or 47715__SBML_DOTdSBML_DOT__peg_._958

27. Xanthosine:orthophosphate ribosyltransferase, EC 2.4.2.-, 2.4.2.1
   Phosphate + Xanthosine <=> XAN + Ribose 1-phosphate  (cytosol)
   Genes: 47715__SBML_DOTdSBML_DOT__peg_._2519

28. inosine:phosphate alpha-D-ribosyltransferase, EC 2.4.2.1, 2.4.2.15
   Phosphate + Inosine <=> HYXN + Ribose 1-phosphate  (cytosol)
   Genes: 47715__SBML_DOTdSBML_DOT__peg_._2519

29. IMP:diphosphate phospho-D-ribosyltransferase, EC 2.4.2.8
   PRPP + HYXN => PPi + H+ + IMP  (cytosol)
   Genes: 47715__SBML_DOTdSBML_DOT__peg_._768

30. Deoxyinosine:orthophosphate ribosyltransferase, EC 2.4.2.1, 2.4.2.4
   Phosphate + Deoxyinosine <=> HYXN + deoxyribose-1-phosphate  (cytosol)
   Genes: 47715__SBML_DOTdSBML_DOT__peg_._2519

31. Deoxyadenosine:orthophosphate ribosyltransferase, EC 2.4.2.1
   Phosphate + Deoxyadenosine <=> Adenine + deoxyribose-1-phosphate  (cytosol)
   Genes: 47715__SBML_DOTdSBML_DOT__peg_._2519

32. AMP:diphosphate phospho-D-ribosyltransferase, EC 2.4.2.7, 2.4.2.8
   PRPP + Adenine => PPi + AMP + H+  (cytosol)
   Genes: 47715__SBML_DOTdSBML_DOT__peg_._2323

33. Adenosine:phosphate alpha-D-ribosyltransferase, EC 2.4.2.1
   Phosphate + Adenosine <=> Adenine + Ribose 1-phosphate  (cytosol)
   Genes: 47715__SBML_DOTdSBML_DOT__peg_._2519

34. urate-3-ribonucleoside:phosphate D-ribosyltransferase, EC 2.4.2.16
   Phosphate + Urate-3-ribonucleoside <=> Urate + Ribose 1-phosphate  (cytosol)
   Genes: 47715__SBML_DOTdSBML_DOT__peg_._293

35. 1-(5-Phosphoribosyl)-5-amino-4-carboxyimidazole:L-aspartate ligase (ADP-forming), EC 6.3.2.6
   ATP + L-Aspartate + 5'-Phosphoribosyl-4-carboxy-5-aminoimidazole => ADP + Phosphate + H+ + SAICAR  (cytosol)
   Genes: 47715__SBML_DOTdSBML_DOT__peg_._2788 or 47715__SBML_DOTdSBML_DOT__peg_._2783

36. ATP:IDP phosphotransferase, EC 2.7.4.6
   ATP + IDP <=> ADP + ITP  (cytosol)
   Genes: 47715__SBML_DOTdSBML_DOT__peg_._682

37. ADPribose ribophosphohydrolase, EC 3.6.1.-, 3.6.1.13, 3.6.1.21
   H2O + ADPribose => AMP + 2 H+ + ribose-5-phosphate  (cytosol)
   Genes: 47715__SBML_DOTdSBML_DOT__peg_._233 or 47715__SBML_DOTdSBML_DOT__peg_._83

38. ATP:deoxyadenosine 5'-phosphotransferase, EC 2.7.1.76
   ATP + Deoxyadenosine <=> ADP + H+ + dAMP  (cytosol)
   Genes: 47715__SBML_DOTdSBML_DOT__peg_._1114 and 47715__SBML_DOTdSBML_DOT__peg_._1114

39. ATP:dAMP phosphotransferase, EC 2.7.4.11, 2.7.4.3
   ATP + H+ + dAMP <=> ADP + dADP  (cytosol)
   Genes: 47715__SBML_DOTdSBML_DOT__peg_._2263

40. ATP:dADP phosphotransferase, EC 2.7.4.6
   ATP + dADP <=> ADP + dATP  (cytosol)
   Genes: 47715__SBML_DOTdSBML_DOT__peg_._682

41. 2'-Deoxyadenosine 5'-diphosphate:oxidized-thioredoxin 2'-oxidoreductase, EC 1.17.4.1
   ADP + trdrd => H2O + dADP + trdox  (cytosol)
   Genes: 47715__SBML_DOTdSBML_DOT__peg_._54 and 47715__SBML_DOTdSBML_DOT__peg_._55 and 47715__SBML_DOTdSBML_DOT__peg_._692

42. ATP:GTP 3'-diphosphotransferase, EC 2.7.6.5
   ATP + GTP <=> AMP + 2 H+ + Guanosine 5'-triphosphate,3'-diphosphate  (cytosol)
   Genes: 47715__SBML_DOTdSBML_DOT__peg_._2428 or 47715__SBML_DOTdSBML_DOT__peg_._1467

43. ATP diphosphate-lyase (cyclizing; 3',5'-cyclic-AMP-forming), EC 4.6.1.1
   ATP => PPi + H+ + cAMP  (cytosol)
   Genes: 47715__SBML_DOTdSBML_DOT__peg_._1468 or 47715__SBML_DOTdSBML_DOT__peg_._1468

44. 2',3'-Cyclic AMP 3'-nucleotidohydrolase, EC 3.1.4.16
   H2O + 2',3'-Cyclic AMP => H+ + 3'-AMP  (cytosol)
   Genes: 47715__SBML_DOTdSBML_DOT__peg_._161

45. 2',3'-Cyclic GMP 3'-nucleotidohydrolase, EC 3.1.4.16
   H2O + 2',3'-Cyclic GMP => H+ + Gp  (cytosol)
   Genes: 47715__SBML_DOTdSBML_DOT__peg_._161

46. ATP:adenosine 5'-phosphotransferase, EC 2.7.1.20, 2.7.1.74
   ATP + Adenosine <=> ADP + AMP + H+  (cytosol)
   Genes: 47715__SBML_DOTdSBML_DOT__peg_._2043

47. 2'-Deoxyguanosine 5'-diphosphate:oxidized-thioredoxin 2'-oxidoreductase, EC 1.17.4.1
   GDP + trdrd => H2O + dGDP + trdox  (cytosol)
   Genes: 47715__SBML_DOTdSBML_DOT__peg_._54 and 47715__SBML_DOTdSBML_DOT__peg_._55 and 47715__SBML_DOTdSBML_DOT__peg_._692

48. 5-Hydroxyisourate amidohydrolase, EC 3.5.2.17
   H2O + 5-Hydroxyisourate => H+ + 5-Hydroxy-2-oxo-4-ureido-2,5-dihydro-1H-imidazole-5-carboxylate  (cytosol)
   Genes: 47715__SBML_DOTdSBML_DOT__peg_._71

49. rxn04457
   5-Hydroxy-2-oxo-4-ureido-2,5-dihydro-1H-imidazole-5-carboxylate => CO2 + (R)-Allantoin  (cytosol)

50. Deoxyadenosine aminohydrolase, EC 3.5.4.4
   H2O + H+ + Deoxyadenosine => NH3 + Deoxyinosine  (cytosol)
   Genes: 47715__SBML_DOTdSBML_DOT__peg_._294

51. Adenosine aminohydrolase, EC 3.5.4.4
   H2O + H+ + Adenosine => NH3 + Inosine  (cytosol)
   Genes: 47715__SBML_DOTdSBML_DOT__peg_._294

52. 2'-Deoxyadenosine 5'-triphosphate:oxydized-thioredoxin 2'-oxidoreductase, EC 1.17.4.2
   ATP + trdrd => H2O + dATP + trdox  (cytosol)
   Genes: 47715__SBML_DOTdSBML_DOT__peg_._1260